A KEGG organism pathway
Organism: Yersinia hibernica LC20 (Prokaryotes > Bacteria > Enterobacteria > Yersinia)
The steps and any description are KEGG's general ones. This genome's genes are matched to them by orthology.
Only part of this genome's gene assignments is listed here. (part 3 of 9)

[Reaction sequence 16]
(6) 2-Succinylbenzoyl-CoA <=> 1,4-Dihydroxy-2-naphthoyl-CoA. 2-Succinylbenzoyl-CoA <=> 1,4-Dihydroxy-2-naphthoyl-CoA + H2O (R07263, EC 4.1.3.36). Catalysed by naphthoate synthase: LC20_03662.
(7) 1,4-Dihydroxy-2-naphthoyl-CoA <=> 1,4-Dihydroxy-2-naphthoate. 1,4-Dihydroxy-2-naphthoyl-CoA + H2O <=> 1,4-Dihydroxy-2-naphthoate + CoA (R07262, EC 3.1.2.28). Catalysed by 1,4-dihydroxy-2-naphthoyl-CoA hydrolase: LC20_02935.
(8) 1,4-Dihydroxy-2-naphthoate + all-trans-Polyprenyl diphosphate <=> Demethylmenaquinol. all-trans-Polyprenyl diphosphate + 1,4-Dihydroxy-2-naphthoate <=> Demethylmenaquinol + Diphosphate + CO2 (R10757, EC 2.5.1.74). Catalysed by 1,4-dihydroxy-2-naphthoate polyprenyltransferase: LC20_05152.
(9) Demethylmenaquinol <=> Menaquinol. Demethylmenaquinol + S-Adenosyl-L-methionine <=> Menaquinol + S-Adenosyl-L-homocysteine (R09736, EC 2.1.1.163). Catalysed by demethylmenaquinone methyltransferase / 2-methoxy-6-polyprenyl-1,4-benzoquinol methylase: LC20_04979.

[Reaction sequence 17]
(1) Chorismate <=> 4-Hydroxybenzoate. 4-Hydroxybenzoate + Pyruvate <=> Chorismate (R01302, EC 4.1.3.40). Catalysed by chorismate lyase: LC20_00446.
(2) 4-Hydroxybenzoate + all-trans-Polyprenyl diphosphate <=> 4-Hydroxy-3-polyprenylbenzoate. all-trans-Polyprenyl diphosphate + 4-Hydroxybenzoate <=> 4-Hydroxy-3-polyprenylbenzoate + Diphosphate (R05000, EC 2.5.1.39). Catalysed by 4-hydroxybenzoate polyprenyltransferase: ubiA (LC20_00447).
(3) 4-Hydroxy-3-polyprenylbenzoate <=> 2-Polyprenylphenol. 2-Polyprenylphenol + CO2 <=> 4-Hydroxy-3-polyprenylbenzoate (R04985, EC 4.1.1.98). Catalysed by 4-hydroxy-3-polyprenylbenzoate decarboxylase: LC20_04967; flavin prenyltransferase: LC20_03724.
(4) 2-Polyprenylphenol <=> 2-Polyprenyl-6-hydroxyphenol. 2-Polyprenylphenol + NADPH + H+ + Oxygen <=> 2-Polyprenyl-6-hydroxyphenol + NADP+ + H2O (R08768, EC 1.14.13.240). Catalysed by 2-polyprenylphenol 6-hydroxylase: LC20_06800.
(5) 2-Polyprenyl-6-hydroxyphenol <=> 2-Polyprenyl-6-methoxyphenol. 2-Polyprenyl-6-hydroxyphenol + S-Adenosyl-L-methionine <=> 2-Polyprenyl-6-methoxyphenol + S-Adenosyl-L-homocysteine (R08769, EC 2.1.1.222). Catalysed by 2-polyprenyl-6-hydroxyphenyl methylase / 3-demethylubiquinone-9 3-methyltransferase: LC20_03650.
(6) 2-Polyprenyl-6-methoxyphenol <=> 2-Methoxy-6-all-trans-polyprenyl-1,4-benzoquinol. 2-Polyprenyl-6-methoxyphenol + Oxygen <=> 2-Methoxy-6-all-trans-polyprenyl-1,4-benzoquinol + H2O (R12658, EC 1.14.13.-). Catalysed by 2-octaprenyl-6-methoxyphenol hydroxylase: LC20_00981.
(7) 2-Methoxy-6-all-trans-polyprenyl-1,4-benzoquinol <=> 5-Methoxy-2-methyl-3-(all-trans-polyprenyl)benzene-1,4-diol. S-Adenosyl-L-methionine + 2-Methoxy-6-all-trans-polyprenyl-1,4-benzoquinol <=> S-Adenosyl-L-homocysteine + 5-Methoxy-2-methyl-3-(all-trans-polyprenyl)benzene-1,4-diol (R09737, EC 2.1.1.201). Catalysed by demethylmenaquinone methyltransferase / 2-methoxy-6-polyprenyl-1,4-benzoquinol methylase: LC20_04979.
(8) 5-Methoxy-2-methyl-3-(all-trans-polyprenyl)benzene-1,4-diol <=> 3-Demethylubiquinol. 5-Methoxy-2-methyl-3-(all-trans-polyprenyl)benzene-1,4-diol + Reduced acceptor + Oxygen <=> 3-Demethylubiquinol + Acceptor + H2O (R12067, EC 1.14.99.60). Catalysed by 3-demethoxyubiquinol 3-hydroxylase: ubiF (LC20_01629).
(9) 3-Demethylubiquinol <=> Ubiquinol. S-Adenosyl-L-methionine + 3-Demethylubiquinol <=> S-Adenosyl-L-homocysteine + Ubiquinol (R12657, EC 2.1.1.64). Catalysed by 2-polyprenyl-6-hydroxyphenyl methylase / 3-demethylubiquinone-9 3-methyltransferase: LC20_03650.

[Reaction sequence 18 (genes listed for only part of it)]
(1) Sulfur-carrier protein <=> Adenylyl-[sulfur-carrier protein]. Sulfur-carrier protein + ATP <=> Adenylyl-[sulfur-carrier protein] + Diphosphate (R07459, EC 2.7.7.73). Catalysed by sulfur carrier protein ThiS adenylyltransferase: LC20_04937.
(2) Adenylyl-[sulfur-carrier protein] <=> Thiocarboxy-[sulfur-carrier protein]. [Enzyme]-S-sulfanylcysteine + Adenylyl-[sulfur-carrier protein] + Reduced acceptor <=> AMP + Thiocarboxy-[sulfur-carrier protein] + [Enzyme]-cysteine + Acceptor (R07461, EC 2.8.1.4). Catalysed by tRNA uracil 4-sulfurtransferase: LC20_01361.
(3) New starting compound: L-Tyrosine <=> Iminoglycine. L-Tyrosine + S-Adenosyl-L-methionine + Reduced acceptor <=> Iminoglycine + 4-Cresol + 5'-Deoxyadenosine + L-Methionine + Acceptor (R10246, EC 4.1.99.19). Catalysed by 2-iminoacetate synthase: LC20_04940.
(4) 1-Deoxy-D-xylulose 5-phosphate + Iminoglycine + Thiocarboxy-[sulfur-carrier protein] <=> 2-[(2R,5Z)-2-Carboxy-4-methylthiazol-5(2H)-ylidene]ethyl phosphate. 1-Deoxy-D-xylulose 5-phosphate + Iminoglycine + Thiocarboxy-[sulfur-carrier protein] <=> 2-[(2R,5Z)-2-Carboxy-4-methylthiazol-5(2H)-ylidene]ethyl phosphate + Sulfur-carrier protein + 2 H2O (R10247, EC 2.8.1.10). Catalysed by thiazole synthase: LC20_04939.
(5) 2-[(2R,5Z)-2-Carboxy-4-methylthiazol-5(2H)-ylidene]ethyl phosphate <=> 2-(2-Carboxy-4-methylthiazol-5-yl)ethyl phosphate. Reaction R09977.
(6) New starting compound: Aminoimidazole ribotide <=> 4-Amino-2-methyl-5-(phosphooxymethyl)pyrimidine. Aminoimidazole ribotide + S-Adenosyl-L-methionine <=> 4-Amino-2-methyl-5-(phosphooxymethyl)pyrimidine + 5'-Deoxyadenosine + L-Methionine + Formate + CO (R03472, EC 4.1.99.17). Catalysed by phosphomethylpyrimidine synthase: LC20_04935.
(7) 4-Amino-2-methyl-5-(phosphooxymethyl)pyrimidine <=> 4-Amino-5-hydroxymethyl-2-methylpyrimidine diphosphate. ATP + 4-Amino-2-methyl-5-(phosphooxymethyl)pyrimidine <=> ADP + 4-Amino-5-hydroxymethyl-2-methylpyrimidine diphosphate (R04509, EC 2.7.4.7). Catalysed by hydroxymethylpyrimidine/phosphomethylpyrimidine kinase: thiD (LC20_04073).
(8) 4-Amino-5-hydroxymethyl-2-methylpyrimidine diphosphate + 2-(2-Carboxy-4-methylthiazol-5-yl)ethyl phosphate <=> Thiamin monophosphate. 4-Amino-5-hydroxymethyl-2-methylpyrimidine diphosphate + 2-(2-Carboxy-4-methylthiazol-5-yl)ethyl phosphate <=> Thiamin monophosphate + Diphosphate + CO2 (R10712, EC 2.5.1.3). Catalysed by thiamine-phosphate pyrophosphorylase: LC20_04936.
(9) Thiamin monophosphate <=> Thiamin diphosphate. ATP + Thiamin monophosphate <=> ADP + Thiamin diphosphate (R00617, EC 2.7.4.16). Catalysed by thiamine-monophosphate kinase: LC20_01356.

[Reaction sequence 19]
(1) ADP <=> dADP. dADP + Thioredoxin disulfide + H2O <=> Thioredoxin + ADP (R02017, EC 1.17.4.1). Catalysed by ribonucleoside-diphosphate reductase alpha chain: LC20_03651, LC20_04239; ribonucleoside-diphosphate reductase beta chain: LC20_03652, nrdF (LC20_04240).
(2) dADP <=> dATP. ATP + dADP <=> ADP + dATP (R01137, EC 2.7.4.6). Catalysed by nucleoside-diphosphate kinase: LC20_04093.
(3) New starting compound: GDP <=> dGDP. dGDP + Thioredoxin disulfide + H2O <=> GDP + Thioredoxin (R02019, EC 1.17.4.1). Catalysed by ribonucleoside-diphosphate reductase alpha chain: LC20_03651, LC20_04239; ribonucleoside-diphosphate reductase beta chain: LC20_03652, nrdF.
(4) dGDP <=> dGTP. ATP + dGDP <=> ADP + dGTP (R01857, EC 2.7.4.6). Catalysed by nucleoside-diphosphate kinase: LC20_04093.
(5) New starting compound: CDP <=> dCDP. dCDP + Thioredoxin disulfide + H2O <=> Thioredoxin + CDP (R02024, EC 1.17.4.1). Catalysed by ribonucleoside-diphosphate reductase alpha chain: LC20_03651, LC20_04239; ribonucleoside-diphosphate reductase beta chain: LC20_03652, nrdF.
(6) dCDP <=> dCTP. ATP + dCDP <=> ADP + dCTP (R02326, EC 2.7.4.6). Catalysed by nucleoside-diphosphate kinase: LC20_04093.
(7) New starting compound: UDP <=> dUDP. dUDP + Thioredoxin disulfide + H2O <=> Thioredoxin + UDP (R02018, EC 1.17.4.1). Catalysed by ribonucleoside-diphosphate reductase alpha chain: LC20_03651, LC20_04239; ribonucleoside-diphosphate reductase beta chain: LC20_03652, nrdF.
(8) dUDP <=> dUTP. ATP + dUDP <=> ADP + dUTP (R02331, EC 2.7.4.6). Catalysed by nucleoside-diphosphate kinase: LC20_04093.

[Reaction sequence 20]
(1) Oxaloacetate <=> Phosphoenolpyruvate. ATP + Oxaloacetate <=> ADP + Phosphoenolpyruvate + CO2 (R00341, EC 4.1.1.49). Catalysed by phosphoenolpyruvate carboxykinase (ATP): pckA (LC20_00264).
(2) Phosphoenolpyruvate <=> 2-Phospho-D-glycerate. 2-Phospho-D-glycerate <=> Phosphoenolpyruvate + H2O (R00658, EC 4.2.1.11). Catalysed by enolase 1/2/3: LC20_04412.
(3) 2-Phospho-D-glycerate <=> 3-Phospho-D-glycerate (R01518, EC 5.4.2.11, 5.4.2.12). Catalysed by 2,3-bisphosphoglycerate-dependent phosphoglycerate mutase: LC20_01703; 2,3-bisphosphoglycerate-independent phosphoglycerate mutase: LC20_05178; 2,3-bisphosphoglycerate-dependent phosphoglycerate mutase: LC20_04585.
(4) 3-Phospho-D-glycerate <=> 3-Phospho-D-glyceroyl phosphate. ATP + 3-Phospho-D-glycerate <=> ADP + 3-Phospho-D-glyceroyl phosphate (R01512, EC 2.7.2.3). Catalysed by phosphoglycerate kinase: LC20_00994.
(5) 3-Phospho-D-glyceroyl phosphate <=> D-Glyceraldehyde 3-phosphate. D-Glyceraldehyde 3-phosphate + Orthophosphate + NAD+ <=> 3-Phospho-D-glyceroyl phosphate + NADH + H+ (R01061, EC 1.2.1.12). Catalysed by glyceraldehyde 3-phosphate dehydrogenase (phosphorylating): LC20_02517.
(6) D-Glyceraldehyde 3-phosphate <=> Glycerone phosphate (R01015, EC 5.3.1.1). Catalysed by triosephosphate isomerase (TIM): LC20_05163.
(7) Glycerone phosphate + D-Glyceraldehyde 3-phosphate <=> D-Fructose 1,6-bisphosphate. D-Fructose 1,6-bisphosphate <=> Glycerone phosphate + D-Glyceraldehyde 3-phosphate (R01068, EC 4.1.2.13). Catalysed by fructose-bisphosphate aldolase, class II: LC20_00993.
(8) D-Fructose 1,6-bisphosphate <=> D-Fructose 6-phosphate. D-Fructose 1,6-bisphosphate + H2O <=> D-Fructose 6-phosphate + Orthophosphate (R00762, EC 3.1.3.11). Catalysed by fructose-1,6-bisphosphatase II: glpX (LC20_05157); fructose-1,6-bisphosphatase I: LC20_04765.

[Reaction sequence 21]
(1) L-Glutamyl-tRNA(Glu) <=> (S)-4-Amino-5-oxopentanoate. Reaction R04109 (LC20_02395), as in step 2 of reaction sequence 9.
(2) (S)-4-Amino-5-oxopentanoate <=> 5-Aminolevulinate. Reaction R02272 (hemL), as in step 3 of reaction sequence 9.
(3) 5-Aminolevulinate <=> Porphobilinogen. Reaction R00036 (LC20_04969), as in step 4 of reaction sequence 9.
(4) Porphobilinogen <=> Hydroxymethylbilane. Reaction R00084 (LC20_05055), as in step 5 of reaction sequence 9.
(5) Hydroxymethylbilane <=> Uroporphyrinogen III. Reaction R03165 (LC20_05056), as in step 6 of reaction sequence 9.
(6) Uroporphyrinogen III <=> Precorrin 2. 2 S-Adenosyl-L-methionine + Uroporphyrinogen III <=> 2 S-Adenosyl-L-homocysteine + Precorrin 2 (R03194, EC 2.1.1.107). Catalysed by uroporphyrin-III C-methyltransferase / precorrin-2 dehydrogenase / sirohydrochlorin ferrochelatase: cobA (LC20_00284), cobA (LC20_04403); uroporphyrin-III C-methyltransferase: cobA (LC20_00192), cobA (LC20_02016); uroporphyrin-III C-methyltransferase: LC20_05057.
(7) Precorrin 2 <=> Sirohydrochlorin. Precorrin 2 + NAD+ <=> Sirohydrochlorin + NADH + H+ (R03947, EC 1.3.1.76). Catalysed by uroporphyrin-III C-methyltransferase / precorrin-2 dehydrogenase / sirohydrochlorin ferrochelatase: cobA.
(8) Sirohydrochlorin <=> Siroheme. Siroheme + 2 H+ <=> Fe2+ + Sirohydrochlorin (R02864, EC 4.99.1.4). Catalysed by uroporphyrin-III C-methyltransferase / precorrin-2 dehydrogenase / sirohydrochlorin ferrochelatase: cobA.

[Reaction sequence 22]
(1) GTP <=> Formamidopyrimidine nucleoside triphosphate. Reaction R00428 (LC20_01920), as in step 1 of reaction sequence 3.
(2) Formamidopyrimidine nucleoside triphosphate <=> 2,5-Diaminopyrimidine nucleoside triphosphate. Reaction R05046 (LC20_01920), as in step 2 of reaction sequence 3.
(3) 2,5-Diaminopyrimidine nucleoside triphosphate <=> 2,5-Diamino-6-(5'-triphosphoryl-3',4'-trihydroxy-2'-oxopentyl)-amino-4-oxopyrimidine. Reaction R05048 (LC20_01920), as in step 3 of reaction sequence 3.
(4) 2,5-Diamino-6-(5'-triphosphoryl-3',4'-trihydroxy-2'-oxopentyl)-amino-4-oxopyrimidine <=> 7,8-Dihydroneopterin 3'-triphosphate. Reaction R04639 (LC20_01920), as in step 4 of reaction sequence 3.
(5) 7,8-Dihydroneopterin 3'-triphosphate <=> 6-Carboxy-5,6,7,8-tetrahydropterin. 7,8-Dihydroneopterin 3'-triphosphate + H2O <=> 6-Carboxy-5,6,7,8-tetrahydropterin + Acetaldehyde + Triphosphate (R09959, EC 4.1.2.50). Catalysed by 6-pyruvoyltetrahydropterin/6-carboxytetrahydropterin synthase: queD (LC20_04409).
(6) 6-Carboxy-5,6,7,8-tetrahydropterin <=> 7-Carboxy-7-carbaguanine. 6-Carboxy-5,6,7,8-tetrahydropterin <=> 7-Carboxy-7-carbaguanine + Ammonia (R10002, EC 4.3.99.3). Catalysed by 7-carboxy-7-deazaguanine synthase: LC20_04410.
(7) 7-Carboxy-7-carbaguanine <=> 7-Cyano-7-carbaguanine. 2 ATP + Ammonia + 7-Carboxy-7-carbaguanine <=> 2 AMP + 2 Diphosphate + 7-Cyano-7-carbaguanine (R09978, EC 6.3.4.20). Catalysed by 7-cyano-7-deazaguanine synthase: LC20_01401.
(8) 7-Cyano-7-carbaguanine <=> 7-Aminomethyl-7-carbaguanine. 7-Aminomethyl-7-carbaguanine + 2 NADP+ <=> 7-Cyano-7-carbaguanine + 2 NADPH + 2 H+ (R07605, EC 1.7.1.13). Catalysed by 7-cyano-7-deazaguanine reductase: LC20_01129.

[Reaction sequence 23]
(1) Phosphoenolpyruvate + D-Erythrose 4-phosphate <=> 2-Dehydro-3-deoxy-D-arabino-heptonate 7-phosphate. Phosphoenolpyruvate + D-Erythrose 4-phosphate + H2O <=> 2-Dehydro-3-deoxy-D-arabino-heptonate 7-phosphate + Orthophosphate (R01826, EC 2.5.1.54). Catalysed by 3-deoxy-7-phosphoheptulonate synthase: LC20_01702, LC20_02945, LC20_04262.
(2) 2-Dehydro-3-deoxy-D-arabino-heptonate 7-phosphate <=> 3-Dehydroquinate. 2-Dehydro-3-deoxy-D-arabino-heptonate 7-phosphate <=> 3-Dehydroquinate + Orthophosphate (R03083, EC 4.2.3.4). Catalysed by 3-dehydroquinate synthase: LC20_00278.
(3) 3-Dehydroquinate <=> 3-Dehydroshikimate. 3-Dehydroquinate <=> 3-Dehydroshikimate + H2O (R03084, EC 4.2.1.10). Catalysed by 3-dehydroquinate dehydratase II: aroQ (LC20_00588).
(4) 3-Dehydroshikimate <=> Shikimate. Shikimate + NADP+ <=> 3-Dehydroshikimate + NADPH + H+ (R02413, EC 1.1.1.25). Catalysed by shikimate dehydrogenase: LC20_00421.
(5) Shikimate <=> Shikimate 3-phosphate. ATP + Shikimate <=> ADP + Shikimate 3-phosphate (R02412, EC 2.7.1.71). Catalysed by shikimate kinase: LC20_00277, LC20_01319.
(6) Shikimate 3-phosphate <=> 5-O-(1-Carboxyvinyl)-3-phosphoshikimate. Phosphoenolpyruvate + Shikimate 3-phosphate <=> Orthophosphate + 5-O-(1-Carboxyvinyl)-3-phosphoshikimate (R03460, EC 2.5.1.19). Catalysed by 3-phosphoshikimate 1-carboxyvinyltransferase: aroA (LC20_03476).
(7) 5-O-(1-Carboxyvinyl)-3-phosphoshikimate <=> Chorismate. 5-O-(1-Carboxyvinyl)-3-phosphoshikimate <=> Chorismate + Orthophosphate (R01714, EC 4.2.3.5). Catalysed by chorismate synthase: LC20_03770.

[Reaction sequence 24]
(1) D-Fructose 6-phosphate <=> D-Glucosamine 6-phosphate. L-Glutamine + D-Fructose 6-phosphate <=> L-Glutamate + D-Glucosamine 6-phosphate (R00768, EC 2.6.1.16). Catalysed by glutamine---fructose-6-phosphate transaminase (isomerizing): glmS (LC20_05292).
(2) D-Glucosamine 6-phosphate <=> alpha-D-Glucosamine 1-phosphate. alpha-D-Glucosamine 1-phosphate <=> D-Glucosamine 6-phosphate (R02060, EC 5.4.2.10). Catalysed by phosphoglucosamine mutase: LC20_04743.
(3) alpha-D-Glucosamine 1-phosphate <=> N-Acetyl-alpha-D-glucosamine 1-phosphate. Acetyl-CoA + alpha-D-Glucosamine 1-phosphate <=> CoA + N-Acetyl-alpha-D-glucosamine 1-phosphate (R05332, EC 2.3.1.157). Catalysed by bifunctional UDP-N-acetylglucosamine pyrophosphorylase / glucosamine-1-phosphate N-acetyltransferase: glmU (LC20_05291).
(4) N-Acetyl-alpha-D-glucosamine 1-phosphate <=> UDP-N-acetyl-alpha-D-glucosamine. UTP + N-Acetyl-alpha-D-glucosamine 1-phosphate <=> Diphosphate + UDP-N-acetyl-alpha-D-glucosamine (R00416, EC 2.7.7.23). Catalysed by bifunctional UDP-N-acetylglucosamine pyrophosphorylase / glucosamine-1-phosphate N-acetyltransferase: glmU.
(5) UDP-N-acetyl-alpha-D-glucosamine <=> UDP-N-acetyl-3-(1-carboxyvinyl)-D-glucosamine. Phosphoenolpyruvate + UDP-N-acetyl-alpha-D-glucosamine <=> UDP-N-acetyl-3-(1-carboxyvinyl)-D-glucosamine + Orthophosphate (R00660, EC 2.5.1.7). Catalysed by UDP-N-acetylglucosamine 1-carboxyvinyltransferase: murA (LC20_00659).
(6) UDP-N-acetyl-3-(1-carboxyvinyl)-D-glucosamine <=> UDP-N-acetylmuramate. UDP-N-acetylmuramate + NAD+ <=> UDP-N-acetyl-3-(1-carboxyvinyl)-D-glucosamine + NADH + H+ (R03191, EC 1.3.1.98). Catalysed by UDP-N-acetylmuramate dehydrogenase: murB (LC20_04957). Alternatively: UDP-N-acetylmuramate + NADP+ <=> UDP-N-acetyl-3-(1-carboxyvinyl)-D-glucosamine + NADPH + H+ (R03192, EC 1.3.1.98). Catalysed by UDP-N-acetylmuramate dehydrogenase: murB.

[Reaction sequence 25]
(1) Chorismate <=> Anthranilate. Chorismate + Ammonia <=> Anthranilate + Pyruvate + H2O (R00985, EC 4.1.3.27). Catalysed by anthranilate synthase component I: LC20_02576; anthranilate synthase component II: LC20_02575. Alternatively: Chorismate + L-Glutamine <=> Anthranilate + Pyruvate + L-Glutamate (R00986, EC 4.1.3.27). Catalysed by anthranilate synthase component I: LC20_02576; anthranilate synthase component II: LC20_02575.
(2) Anthranilate <=> N-(5-Phospho-D-ribosyl)anthranilate. N-(5-Phospho-D-ribosyl)anthranilate + Diphosphate <=> Anthranilate + 5-Phospho-alpha-D-ribose 1-diphosphate (R01073, EC 2.4.2.18). Catalysed by anthranilate phosphoribosyltransferase: trpD (LC20_02574).
(3) N-(5-Phospho-D-ribosyl)anthranilate <=> 1-(2-Carboxyphenylamino)-1-deoxy-D-ribulose 5-phosphate (R03509, EC 5.3.1.24). Catalysed by indole-3-glycerol phosphate synthase / phosphoribosylanthranilate isomerase: LC20_02573.
(4) 1-(2-Carboxyphenylamino)-1-deoxy-D-ribulose 5-phosphate <=> Indoleglycerol phosphate. 1-(2-Carboxyphenylamino)-1-deoxy-D-ribulose 5-phosphate <=> Indoleglycerol phosphate + CO2 + H2O (R03508, EC 4.1.1.48). Catalysed by indole-3-glycerol phosphate synthase / phosphoribosylanthranilate isomerase: LC20_02573.
(5) Indoleglycerol phosphate <=> L-Tryptophan. L-Serine + Indoleglycerol phosphate <=> L-Tryptophan + D-Glyceraldehyde 3-phosphate + H2O (R02722, EC 4.2.1.20). Catalysed by tryptophan synthase alpha chain: LC20_02571; tryptophan synthase beta chain: trpB (LC20_02572).

[Reaction sequence 26]
(1) L-Glutamine <=> Carbamoyl phosphate. 2 ATP + L-Glutamine + HCO3- + H2O <=> 2 ADP + Orthophosphate + L-Glutamate + Carbamoyl phosphate (R00575, EC 6.3.5.5). Catalysed by carbamoyl-phosphate synthase large subunit: carB (LC20_04557); carbamoyl-phosphate synthase small subunit: LC20_04558.
(2) Carbamoyl phosphate <=> N-Carbamoyl-L-aspartate. Carbamoyl phosphate + L-Aspartate <=> Orthophosphate + N-Carbamoyl-L-aspartate (R01397, EC 2.1.3.2). Catalysed by aspartate carbamoyltransferase catalytic subunit: LC20_00640; aspartate carbamoyltransferase regulatory subunit: LC20_00639.
(3) N-Carbamoyl-L-aspartate <=> (S)-Dihydroorotate. (S)-Dihydroorotate + H2O <=> N-Carbamoyl-L-aspartate (R01993, EC 3.5.2.3). Catalysed by dihydroorotase: LC20_00624, LC20_03357.
(4) (S)-Dihydroorotate <=> Orotate. (S)-Dihydroorotate + Quinone <=> Orotate + Hydroquinone (R01868, EC 1.3.5.2). Catalysed by dihydroorotate dehydrogenase: LC20_03422.
(5) Orotate + 5-Phospho-alpha-D-ribose 1-diphosphate <=> Orotidine 5'-phosphate. Orotidine 5'-phosphate + Diphosphate <=> Orotate + 5-Phospho-alpha-D-ribose 1-diphosphate (R01870, EC 2.4.2.10). Catalysed by orotate phosphoribosyltransferase: LC20_05197.
(6) Orotidine 5'-phosphate <=> UMP. Orotidine 5'-phosphate <=> UMP + CO2 (R00965, EC 4.1.1.23). Catalysed by orotidine-5'-phosphate decarboxylase: LC20_07740.

[Reaction sequence 27]
(1) Acetyl-CoA + Oxaloacetate <=> Citrate. Reaction R00351 (gltA), as in step 1 of reaction sequence 6.
(2) Citrate <=> cis-Aconitate. Reaction R01325 (acnB), as in step 2 of reaction sequence 6.
(3) cis-Aconitate <=> Isocitrate. Reaction R01900 (acnB), as in step 2 of reaction sequence 6.
(4) Isocitrate <=> Glyoxylate. Isocitrate <=> Succinate + Glyoxylate (R00479, EC 4.1.3.1). Catalysed by isocitrate/methylisocitrate lyase: LC20_00428.
(5) Acetyl-CoA + Glyoxylate <=> (S)-Malate. (S)-Malate + CoA <=> Acetyl-CoA + H2O + Glyoxylate (R00472, EC 2.3.3.9). Catalysed by malate synthase: LC20_00427.
(6) (S)-Malate <=> Oxaloacetate. Reaction R00342 (LC20_08780), as in step 10 of reaction sequence 6.

[Reaction sequence 28]
(1) UDP-glucose <=> UDP-glucuronate. UDP-glucose + H2O + 2 NAD+ <=> UDP-glucuronate + 2 NADH + 2 H+ (R00286, EC 1.1.1.22). Catalysed by UDPglucose 6-dehydrogenase: LC20_02538.
(2) UDP-glucuronate <=> UDP-L-Ara4O. UDP-glucuronate + NAD+ <=> UDP-L-Ara4O + CO2 + NADH + H+ (R07658, EC 1.1.1.305). Catalysed by UDP-4-amino-4-deoxy-L-arabinose formyltransferase / UDP-glucuronic acid dehydrogenase (UDP-4-keto-hexauronic acid decarboxylating): LC20_02959.
(3) UDP-L-Ara4O <=> UDP-L-Ara4N. UDP-L-Ara4O + L-Glutamate <=> UDP-L-Ara4N + 2-Oxoglutarate (R07659, EC 2.6.1.87). Catalysed by UDP-4-amino-4-deoxy-L-arabinose-oxoglutarate aminotransferase: LC20_07910.
(4) UDP-L-Ara4N <=> UDP-L-Ara4FN. 10-Formyltetrahydrofolate + UDP-L-Ara4N <=> Tetrahydrofolate + UDP-L-Ara4FN (R07660, EC 2.1.2.13). Catalysed by UDP-4-amino-4-deoxy-L-arabinose formyltransferase / UDP-glucuronic acid dehydrogenase (UDP-4-keto-hexauronic acid decarboxylating): LC20_02959.
(5) UDP-L-Ara4FN <=> Undecaprenyl phosphate alpha-L-Ara4FN. UDP-L-Ara4FN + di-trans,poly-cis-Undecaprenyl phosphate <=> Undecaprenyl phosphate alpha-L-Ara4FN + UDP (R07661, EC 2.4.2.53). Catalysed by undecaprenyl-phosphate 4-deoxy-4-formamido-L-arabinose transferase: LC20_02960.
(6) Undecaprenyl phosphate alpha-L-Ara4FN <=> Undecaprenyl phosphate alpha-L-Ara4N. Undecaprenyl phosphate alpha-L-Ara4FN + H2O <=> Undecaprenyl phosphate alpha-L-Ara4N + Formate (R07662, EC 3.5.1.-). Catalysed by undecaprenyl phosphate-alpha-L-ara4FN deformylase: LC20_02958.

[Reaction sequence 29]
(1) UDP <=> dUDP. Reaction R02018 (LC20_03651, LC20_04239, LC20_03652, nrdF), as in step 7 of reaction sequence 19.
(2) dUDP <=> dUTP. Reaction R02331 (LC20_04093), as in step 8 of reaction sequence 19.
(3) dUTP <=> dUMP. dUTP + H2O <=> dUMP + Diphosphate (R02100, EC 3.6.1.23). Catalysed by dUTP diphosphatase: LC20_05195.
(4) dUMP <=> dTMP. dUMP + 5,10-Methylenetetrahydrofolate <=> Dihydrofolate + dTMP (R02101, EC 2.1.1.45). Catalysed by thymidylate synthase: LC20_01102.
(5) dTMP <=> dTDP. ATP + dTMP <=> ADP + dTDP (R02094, EC 2.7.4.9). Catalysed by dTMP kinase: LC20_03341.
(6) dTDP <=> dTTP. ATP + dTDP <=> ADP + dTTP (R02093, EC 2.7.4.6). Catalysed by nucleoside-diphosphate kinase: LC20_04093.

[Reaction sequence 30]
(1) L-Glutamate <=> N-Acetyl-L-glutamate. Acetyl-CoA + L-Glutamate <=> CoA + N-Acetyl-L-glutamate (R00259, EC 2.3.1.1). Catalysed by amino-acid N-acetyltransferase: LC20_01112.
(2) N-Acetyl-L-glutamate <=> N-Acetyl-L-glutamate 5-phosphate. ATP + N-Acetyl-L-glutamate <=> ADP + N-Acetyl-L-glutamate 5-phosphate (R02649, EC 2.7.2.8). Catalysed by acetylglutamate kinase: argB (LC20_05133).
(3) N-Acetyl-L-glutamate 5-phosphate <=> N-Acetyl-L-glutamate 5-semialdehyde. N-Acetyl-L-glutamate 5-semialdehyde + Orthophosphate + NADP+ <=> N-Acetyl-L-glutamate 5-phosphate + NADPH + H+ (R03443, EC 1.2.1.38). Catalysed by N-acetyl-gamma-glutamyl-phosphate reductase: LC20_05134.
(4) N-Acetyl-L-glutamate 5-semialdehyde <=> N-Acetylornithine. N-Acetylornithine + 2-Oxoglutarate <=> N-Acetyl-L-glutamate 5-semialdehyde + L-Glutamate (R02283, EC 2.6.1.11). Catalysed by acetylornithine/N-succinyldiaminopimelate aminotransferase: LC20_00300.
(5) N-Acetylornithine <=> L-Ornithine. N-Acetylornithine + H2O <=> Acetate + L-Ornithine (R00669, EC 3.5.1.16). Catalysed by acetylornithine deacetylase: LC20_05135.

[Reaction sequence 31]
(1) IMP <=> Xanthosine 5'-phosphate. IMP + NAD+ + H2O <=> Xanthosine 5'-phosphate + NADH + H+ (R01130, EC 1.1.1.205). Catalysed by IMP dehydrogenase: LC20_04079.
(2) Xanthosine 5'-phosphate <=> GMP. ATP + Xanthosine 5'-phosphate + Ammonia <=> AMP + Diphosphate + GMP (R01230, EC 6.3.5.2). Catalysed by GMP synthase (glutamine-hydrolysing): guaA (LC20_04077). Alternatively: ATP + Xanthosine 5'-phosphate + L-Glutamine + H2O <=> AMP + Diphosphate + GMP + L-Glutamate (R01231, EC 6.3.5.2). Catalysed by GMP synthase (glutamine-hydrolysing): guaA.
(3) GMP <=> GDP. ATP + GMP <=> ADP + GDP (R00332, EC 2.7.4.8). Catalysed by guanylate kinase: LC20_05224.
(4) GDP <=> GTP. ATP + GDP <=> ADP + GTP (R00330, EC 2.7.4.6). Catalysed by nucleoside-diphosphate kinase: LC20_04093.

[Reaction sequence 32]
(1) UMP <=> UDP. ATP + UMP <=> ADP + UDP (R00158, EC 2.7.4.22). Catalysed by uridylate kinase: LC20_01196.
(2) UDP <=> UTP. ATP + UDP <=> ADP + UTP (R00156, EC 2.7.4.6). Catalysed by nucleoside-diphosphate kinase: LC20_04093.
(3) UTP <=> CTP. ATP + UTP + Ammonia <=> ADP + Orthophosphate + CTP (R00571, EC 6.3.4.2). Catalysed by CTP synthase: pyrG (LC20_04413). Alternatively: ATP + UTP + L-Glutamine + H2O <=> ADP + Orthophosphate + CTP + L-Glutamate (R00573, EC 6.3.4.2). Catalysed by CTP synthase: pyrG.
(4) CTP <=> CDP. ATP + CDP <=> ADP + CTP (R00570, EC 2.7.4.6). Catalysed by nucleoside-diphosphate kinase: LC20_04093.

[Reaction sequence 33]
(1) D-Glucuronate <=> D-Fructuronate (R01482, EC 5.3.1.12). Catalysed by glucuronate isomerase: LC20_00880.
(2) D-Fructuronate <=> D-Mannonate. D-Mannonate + NAD+ <=> D-Fructuronate + NADH + H+ (R02454, EC 1.1.1.57). Catalysed by fructuronate reductase: LC20_03589.
(3) D-Mannonate <=> 2-Dehydro-3-deoxy-D-gluconate. D-Mannonate <=> 2-Dehydro-3-deoxy-D-gluconate + H2O (R05606, EC 4.2.1.8). Catalysed by mannonate dehydratase: uxuA (LC20_03588).
(4) 2-Dehydro-3-deoxy-D-gluconate <=> 2-Dehydro-3-deoxy-6-phospho-D-gluconate. ATP + 2-Dehydro-3-deoxy-D-gluconate <=> ADP + 2-Dehydro-3-deoxy-6-phospho-D-gluconate (R01541, EC 2.7.1.45). Catalysed by 2-dehydro-3-deoxygluconokinase: LC20_00152.
(5) 2-Dehydro-3-deoxy-6-phospho-D-gluconate <=> Pyruvate + D-Glyceraldehyde 3-phosphate. 2-Dehydro-3-deoxy-6-phospho-D-gluconate <=> D-Glyceraldehyde 3-phosphate + Pyruvate (R05605, EC 4.1.2.14). Catalysed by 2-dehydro-3-deoxyphosphogluconate aldolase / (4S)-4-hydroxy-2-oxoglutarate aldolase: LC20_02458.

[Reaction sequence 34]
(1) Sedoheptulose 7-phosphate <=> D-glycero-beta-D-manno-Heptose 7-phosphate (R05645, EC 5.3.1.28). Catalysed by D-sedoheptulose 7-phosphate isomerase: gmhA (LC20_01274).
(2) D-glycero-beta-D-manno-Heptose 7-phosphate <=> D-glycero-beta-D-manno-Heptose 1,7-bisphosphate. ATP + D-glycero-beta-D-manno-Heptose 7-phosphate <=> ADP + D-glycero-beta-D-manno-Heptose 1,7-bisphosphate (R05646, EC 2.7.1.167). Catalysed by D-beta-D-heptose 7-phosphate kinase / D-beta-D-heptose 1-phosphate adenosyltransferase: LC20_00807.
(3) D-glycero-beta-D-manno-Heptose 1,7-bisphosphate <=> D-glycero-beta-D-manno-Heptose 1-phosphate. D-glycero-beta-D-manno-Heptose 1,7-bisphosphate + H2O <=> D-glycero-beta-D-manno-Heptose 1-phosphate + Orthophosphate (R05647, EC 3.1.3.82). Catalysed by D-glycero-D-manno-heptose 1,7-bisphosphate phosphatase: LC20_01228.
(4) D-glycero-beta-D-manno-Heptose 1-phosphate <=> ADP-D-glycero-beta-D-manno-heptose. ATP + D-glycero-beta-D-manno-Heptose 1-phosphate <=> Diphosphate + ADP-D-glycero-beta-D-manno-heptose (R05644, EC 2.7.7.70). Catalysed by D-beta-D-heptose 7-phosphate kinase / D-beta-D-heptose 1-phosphate adenosyltransferase: LC20_00807.
(5) ADP-D-glycero-beta-D-manno-heptose <=> ADP-L-glycero-beta-D-manno-heptose (R05176, EC 5.1.3.20). Catalysed by ADP-L-glycero-D-manno-heptose 6-epimerase: LC20_05183.

[Reaction sequence 35]
(1) L-Histidine <=> Urocanate. L-Histidine <=> Urocanate + Ammonia (R01168, EC 4.3.1.3). Catalysed by histidine ammonia-lyase: hutH (LC20_00101).
(2) Urocanate <=> 4-Imidazolone-5-propanoate. 4-Imidazolone-5-propanoate <=> Urocanate + H2O (R02914, EC 4.2.1.49). Catalysed by urocanate hydratase: hutU (LC20_00100).
(3) 4-Imidazolone-5-propanoate <=> N-Formimino-L-glutamate. 4-Imidazolone-5-propanoate + H2O <=> N-Formimino-L-glutamate (R02288, EC 3.5.2.7). Catalysed by imidazolonepropionase: LC20_02354.
(4) N-Formimino-L-glutamate <=> N-Formyl-L-glutamate. N-Formimino-L-glutamate + H2O <=> N-Formyl-L-glutamate + Ammonia (R02286, EC 3.5.3.13). Catalysed by formimidoylglutamate deiminase: LC20_02358.
(5) N-Formyl-L-glutamate <=> L-Glutamate. N-Formyl-L-glutamate + H2O <=> Formate + L-Glutamate (R00525, EC 3.5.1.68). Catalysed by N-formylglutamate deformylase: hutG (LC20_02353).

The pathway described above: Metabolic pathways - Yersinia hibernica LC20
KEGG pathway yel01100
